Pyrimidine metabolism in Limosilactobacillus reuteri
Subsystem of Lreu_refined (Lactobacillus_reuteri_MM41A_GEM), a genome-scale metabolic model of Limosilactobacillus reuteri. It holds 3 reactions and 2 genes.
The model file names no subsystems; reactions are grouped by the subsystem or pathway that their identifiers have in BiGG, VMH, KEGG or MetaCyc, so a group may be only a fragment of its pathway.

- Cytosine + Alpha-D-Ribose 1-phosphate ⇌ Cytidine + Phosphate in the cytosol. Pyrimidine-nucleoside phosphorylase (cytosine) (EC 2.4.2.2), encoded by MBLCLPDI_00119. KEGG R02296; MetaNetX MNXR103376.
- Cytidine + ITP → CMP + H+ + IDP in the cytosol. ITP:cytidine 5'-phosphotransferase (EC 2.7.1.48), encoded by MBLCLPDI_01350. KEGG R00962; MetaNetX MNXR100885.
- ITP + Uridine → H+ + IDP + UMP in the cytosol. Uridine kinase (ITP:Uridine) (EC 2.7.1.48), encoded by MBLCLPDI_01350. KEGG R00970; MetaNetX MNXR105164.

Genes: MBLCLPDI_01350, MBLCLPDI_00119